Pathway: Microbial metabolism in diverse environments - Corynebacterium aquatimens
KEGG pathway caqm01120
Organism: Corynebacterium aquatimens (Prokaryotes > Bacteria > Actinomycetota > Corynebacterium)
Genes are placed on KEGG's reference pathway by orthology. The organism may not use every step.
Class: Pathway map

Pentose phosphate pathway (Pentose phosphate cycle) (module M00004, complete in this genome)
(1) beta-D-Glucose 6-phosphate <=> D-Glucono-1,5-lactone 6-phosphate. beta-D-Glucose 6-phosphate + NADP+ <=> D-Glucono-1,5-lactone 6-phosphate + NADPH + H+ (R02736, EC 1.1.1.363, 1.1.1.49). Catalysed by glucose-6-phosphate 1-dehydrogenase: zwf (CAQUA_05485). Alternatively: beta-D-Glucose 6-phosphate + NAD+ <=> D-Glucono-1,5-lactone 6-phosphate + NADH + H+ (R10907, EC 1.1.1.363). Catalysed by glucose-6-phosphate 1-dehydrogenase: zwf.
(2) D-Glucono-1,5-lactone 6-phosphate <=> 6-Phospho-D-gluconate. D-Glucono-1,5-lactone 6-phosphate + H2O <=> 6-Phospho-D-gluconate (R02035, EC 3.1.1.31). Catalysed by 6-phosphogluconolactonase: pgl (CAQUA_05475).
(3) 6-Phospho-D-gluconate <=> D-Ribulose 5-phosphate. 6-Phospho-D-gluconate + NADP+ <=> D-Ribulose 5-phosphate + CO2 + NADPH + H+ (R01528, EC 1.1.1.44). Catalysed by 6-phosphogluconate dehydrogenase: gndA (CAQUA_05925). Alternatively: 6-Phospho-D-gluconate + NAD+ <=> D-Ribulose 5-phosphate + CO2 + NADH + H+ (R10221, EC 1.1.1.343). Catalysed by 6-phosphogluconate dehydrogenase: gndA.
(4) D-Ribulose 5-phosphate <=> D-Xylulose 5-phosphate (R01529, EC 5.1.3.1). Catalysed by ribulose-phosphate 3-epimerase: rpe (CAQUA_05395).
(5) From the product of step 3: D-Ribulose 5-phosphate <=> D-Ribose 5-phosphate. D-Ribose 5-phosphate <=> D-Ribulose 5-phosphate (R01056, EC 5.3.1.6). Catalysed by ribose 5-phosphate isomerase B: rpiB (CAQUA_02705).
(6) D-Ribose 5-phosphate + D-Xylulose 5-phosphate <=> Sedoheptulose 7-phosphate + D-Glyceraldehyde 3-phosphate. Sedoheptulose 7-phosphate + D-Glyceraldehyde 3-phosphate <=> D-Ribose 5-phosphate + D-Xylulose 5-phosphate (R01641, EC 2.2.1.1). Catalysed by transketolase: tkt (CAQUA_05495).
(7) Sedoheptulose 7-phosphate + D-Glyceraldehyde 3-phosphate <=> D-Erythrose 4-phosphate + D-Fructose 6-phosphate (R08575, EC 2.2.1.2). Catalysed by transaldolase: tal (CAQUA_05490).
(8) D-Erythrose 4-phosphate + D-Xylulose 5-phosphate <=> D-Fructose 6-phosphate + D-Glyceraldehyde 3-phosphate. D-Fructose 6-phosphate + D-Glyceraldehyde 3-phosphate <=> D-Erythrose 4-phosphate + D-Xylulose 5-phosphate (R01067, EC 2.2.1.1). Catalysed by transketolase: tkt.
(9) D-Fructose 6-phosphate <=> alpha-D-Glucose 6-phosphate. alpha-D-Glucose 6-phosphate <=> D-Fructose 6-phosphate (R13199, EC 5.3.1.9). Catalysed by glucose-6-phosphate isomerase: pgi (CAQUA_08225).
(10) alpha-D-Glucose 6-phosphate <=> beta-D-Glucose 6-phosphate (R02739, EC 5.3.1.9). Catalysed by glucose-6-phosphate isomerase: pgi.

Methylcitrate cycle (module M00982, complete in this genome)
(1) Oxaloacetate + Propanoyl-CoA <=> 2-Methylcitrate. 2-Methylcitrate + CoA <=> Propanoyl-CoA + Oxaloacetate + H2O (R00931, EC 2.3.3.5). Catalysed by 2-methylcitrate synthase: prpC2 (CAQUA_09355).
(2) 2-Methylcitrate <=> 2-Methyl-trans-aconitate. Reaction R11263. No gene is listed for this step.
(3) 2-Methyl-trans-aconitate <=> (Z)-But-2-ene-1,2,3-tricarboxylate. Reaction R11264. No gene is listed for this step.
* Alternative to steps 2-3: 2-Methylcitrate <=> (Z)-But-2-ene-1,2,3-tricarboxylate. 2-Methylcitrate <=> (Z)-But-2-ene-1,2,3-tricarboxylate + H2O (R04424, EC 4.2.1.79). Catalysed by 2-methylcitrate dehydratase: prpD (CAQUA_09365).
(4) (Z)-But-2-ene-1,2,3-tricarboxylate <=> (2S,3R)-3-Hydroxybutane-1,2,3-tricarboxylate. (2S,3R)-3-Hydroxybutane-1,2,3-tricarboxylate <=> (Z)-But-2-ene-1,2,3-tricarboxylate + H2O (R04425, EC 4.2.1.99). Catalysed by aconitate hydratase A / 2-methylisocitrate dehydratase: acn (CAQUA_05640).
(5) (2S,3R)-3-Hydroxybutane-1,2,3-tricarboxylate <=> Succinate. (2S,3R)-3-Hydroxybutane-1,2,3-tricarboxylate <=> Pyruvate + Succinate (R00409, EC 4.1.3.30). Catalysed by isocitrate/methylisocitrate lyase: aceA1 (CAQUA_11035); methylisocitrate lyase: bcpA (CAQUA_09360).
(6) Succinate <=> Fumarate. Quinone + Succinate <=> Hydroquinone + Fumarate (R02164, EC 1.3.5.1). Catalysed by succinate dehydrogenase flavoprotein subunit: frdA (CAQUA_01195); succinate dehydrogenase iron-sulfur subunit: frdB (CAQUA_01200); succinate dehydrogenase cytochrome b subunit: CAQUA_01190.
(7) Fumarate <=> (S)-Malate. (S)-Malate <=> Fumarate + H2O (R01082, EC 4.2.1.2). Catalysed by fumarate hydratase, class II: fumC (CAQUA_07665).
(8) (S)-Malate <=> Oxaloacetate. (S)-Malate + NAD+ <=> Oxaloacetate + NADH + H+ (R00342, EC 1.1.1.37). Catalysed by malate dehydrogenase: mdh (CAQUA_02815). Alternatively: (S)-Malate + Quinone <=> Oxaloacetate + Hydroquinone (R00361, EC 1.1.5.4). Catalysed by malate dehydrogenase (quinone): mqo (CAQUA_04450).

Phosphate acetyltransferase-acetate kinase pathway, acetyl-CoA => acetate (module M00579, complete in this genome)
(1) Acetyl-CoA <=> Acetyl phosphate. Acetyl-CoA + Orthophosphate <=> CoA + Acetyl phosphate (R00230, EC 2.3.1.8). Catalysed by phosphate acetyltransferase: pta (CAQUA_01635).
(2) Acetyl phosphate <=> Acetate. ATP + Acetate <=> ADP + Acetyl phosphate (R00315, EC 2.7.2.1). Catalysed by acetate kinase: ackA (CAQUA_01640).

Reductive pentose phosphate cycle (Calvin cycle) (module M00165, partly present)
(1) CO2 + D-Ribulose 1,5-bisphosphate <=> 3-Phospho-D-glycerate. Reaction R00024. No gene is listed for this step.
(2) 3-Phospho-D-glycerate <=> 3-Phospho-D-glyceroyl phosphate. ATP + 3-Phospho-D-glycerate <=> ADP + 3-Phospho-D-glyceroyl phosphate (R01512, EC 2.7.2.3). Catalysed by phosphoglycerate kinase: pgk (CAQUA_05450).
(3) 3-Phospho-D-glyceroyl phosphate <=> D-Glyceraldehyde 3-phosphate. D-Glyceraldehyde 3-phosphate + Orthophosphate + NAD+ <=> 3-Phospho-D-glyceroyl phosphate + NADH + H+ (R01061, EC 1.2.1.12). Catalysed by glyceraldehyde 3-phosphate dehydrogenase (phosphorylating): gap (CAQUA_05445), gapA (CAQUA_07910).
(4) D-Glyceraldehyde 3-phosphate <=> Glycerone phosphate (R01015, EC 5.3.1.1). Catalysed by triosephosphate isomerase (TIM): tpiA (CAQUA_05455).
(5) D-Glyceraldehyde 3-phosphate + Glycerone phosphate <=> D-Fructose 1,6-bisphosphate. D-Fructose 1,6-bisphosphate <=> Glycerone phosphate + D-Glyceraldehyde 3-phosphate (R01068, EC 4.1.2.13). Catalysed by fructose-bisphosphate aldolase, class II: fba (CAQUA_10105).
(6) D-Fructose 1,6-bisphosphate <=> D-Fructose 6-phosphate. D-Fructose 1,6-bisphosphate + H2O <=> D-Fructose 6-phosphate + Orthophosphate (R00762, EC 3.1.3.11). Catalysed by fructose-1,6-bisphosphatase II: glpX (CAQUA_07660).
(7) D-Fructose 6-phosphate + D-Glyceraldehyde 3-phosphate <=> D-Erythrose 4-phosphate + D-Xylulose 5-phosphate. Reaction R01067 (tkt), as in step 8 of module M00004.
(8) D-Erythrose 4-phosphate + Glycerone phosphate <=> Sedoheptulose 1,7-bisphosphate. Sedoheptulose 1,7-bisphosphate <=> Glycerone phosphate + D-Erythrose 4-phosphate (R01829, EC 4.1.2.13). Catalysed by fructose-bisphosphate aldolase, class II: fba.
(9) From the product of step 7: D-Erythrose 4-phosphate + D-Fructose 6-phosphate <=> Sedoheptulose 7-phosphate + D-Glyceraldehyde 3-phosphate. Reaction R08575 (tal), as in step 7 of module M00004.
(10) From the product of step 8: Sedoheptulose 1,7-bisphosphate <=> Sedoheptulose 7-phosphate. Reaction R01845. No gene is listed for this step.
(11) Sedoheptulose 7-phosphate + D-Glyceraldehyde 3-phosphate <=> D-Ribose 5-phosphate + D-Xylulose 5-phosphate. Reaction R01641 (tkt), as in step 6 of module M00004.
(12) D-Ribose 5-phosphate <=> D-Ribulose 5-phosphate. Reaction R01056 (rpiB), as in step 5 of module M00004.
(13) From the product of step 11: D-Xylulose 5-phosphate <=> D-Ribulose 5-phosphate. Reaction R01529 (rpe), as in step 4 of module M00004.
(14) D-Ribulose 5-phosphate <=> D-Ribulose 1,5-bisphosphate. Reaction R01523. No gene is listed for this step.

Assimilatory sulfate reduction, sulfate => H2S (module M00176, partly present)
(1) Sulfate <=> Adenylyl sulfate. ATP + Sulfate <=> Diphosphate + Adenylyl sulfate (R00529, EC 2.7.7.4). Catalysed by sulfate adenylyltransferase subunit 1: cysNC (CAQUA_10465); sulfate adenylyltransferase subunit 2: cysD (CAQUA_10470).
(2) Adenylyl sulfate <=> 3'-Phosphoadenylyl sulfate. Reaction R00509. No gene is listed for this step.
(3) 3'-Phosphoadenylyl sulfate <=> Sulfite. Thioredoxin + 3'-Phosphoadenylyl sulfate <=> Thioredoxin disulfide + Sulfite + Adenosine 3',5'-bisphosphate (R02021, EC 1.8.4.8). Catalysed by phosphoadenosine phosphosulfate reductase: cysH (CAQUA_10475).
(4) Sulfite <=> Hydrogen sulfide. Hydrogen sulfide + 6 Oxidized ferredoxin + 3 H2O <=> Sulfite + 6 Reduced ferredoxin + 6 H+ (R00859, EC 1.8.7.1). Catalysed by sulfite reductase (ferredoxin): sir (CAQUA_10485).

Further reactions
* Acetyl-CoA <=> Malonyl-CoA. ATP + Acetyl-CoA + HCO3- <=> ADP + Orthophosphate + Malonyl-CoA (R00742, EC 6.4.1.2). Catalysed by acetyl-CoA/propionyl-CoA/long-chain acyl-CoA carboxylase, biotin carboxylase, biotin carboxyl carrier protein: accC (CAQUA_09320).
* Propenoyl-CoA <=> Propanoyl-CoA. Propanoyl-CoA + NADP+ <=> Propenoyl-CoA + NADPH + H+ (R00919, EC 1.3.1.-). Catalysed by acrylyl-CoA reductase (NADPH): acuI1 (CAQUA_11085), acuI2 (CAQUA_11160).
* Propanoyl-CoA <=> (S)-Methylmalonyl-CoA. ATP + Propanoyl-CoA + HCO3- <=> ADP + Orthophosphate + (S)-Methylmalonyl-CoA (R01859, EC 6.4.1.3). Catalysed by acetyl-CoA/propionyl-CoA/long-chain acyl-CoA carboxylase, biotin carboxylase, biotin carboxyl carrier protein: accC; propionyl-CoA/long-chain acyl-CoA carboxylase carboxyl transferase subunit: accD1 (CAQUA_09275); acyl-CoA carboxylase epsilon subunit: CAQUA_09280.
* (S)-3-Hydroxybutanoyl-CoA <=> Acetoacetyl-CoA. (S)-3-Hydroxybutanoyl-CoA + NAD+ <=> Acetoacetyl-CoA + NADH + H+ (R01975, EC 1.1.1.35). Catalysed by 3-hydroxyacyl-CoA dehydrogenase: fadN (CAQUA_02845).
* Acetoacetyl-CoA <=> Acetyl-CoA. 2 Acetyl-CoA <=> CoA + Acetoacetyl-CoA (R00238, EC 2.3.1.16, 2.3.1.9). Catalysed by acetyl-CoA C-acetyltransferase: bktB (CAQUA_02840), fadI (CAQUA_03690), CAQUA_07890; acetyl-CoA acyltransferase: fadA (CAQUA_02945).
* Pyruvate <=> Oxaloacetate. ATP + Pyruvate + HCO3- <=> ADP + Orthophosphate + Oxaloacetate (R00344, EC 6.4.1.1). Catalysed by pyruvate carboxylase: cfiB (CAQUA_09350).
* 2-Oxoglutarate <=> Isocitrate. Isocitrate + NADP+ <=> 2-Oxoglutarate + CO2 + NADPH + H+ (R00267, EC 1.1.1.42). Catalysed by isocitrate dehydrogenase: icd (CAQUA_09415).
* Isocitrate <=> cis-Aconitate. Isocitrate <=> cis-Aconitate + H2O (R01900, EC 4.2.1.3). Catalysed by aconitate hydratase A / 2-methylisocitrate dehydratase: acn.
* cis-Aconitate <=> Citrate. Citrate <=> cis-Aconitate + H2O (R01325, EC 4.2.1.3). Catalysed by aconitate hydratase A / 2-methylisocitrate dehydratase: acn.
* Oxaloacetate + Acetyl-CoA <=> Citrate. Citrate + CoA <=> Acetyl-CoA + H2O + Oxaloacetate (R00351, EC 2.3.3.1, 2.3.3.5). Catalysed by citrate synthase: gltA2 (CAQUA_08505); 2-methylcitrate synthase: prpC2.
* Isocitrate <=> Oxalosuccinate. Isocitrate + NADP+ <=> Oxalosuccinate + NADPH + H+ (R01899, EC 1.1.1.42). Catalysed by isocitrate dehydrogenase: icd.
* Oxalosuccinate <=> 2-Oxoglutarate. Oxalosuccinate <=> 2-Oxoglutarate + CO2 (R00268, EC 1.1.1.42). Catalysed by isocitrate dehydrogenase: icd.
* 2-Oxoglutarate <=> L-Glutamate. L-Glutamate + NADP+ + H2O <=> 2-Oxoglutarate + Ammonia + NADPH + H+ (R00248, EC 1.4.1.4). Catalysed by glutamate dehydrogenase (NADP+): gdhA (CAQUA_04215).
* 5-Oxopentanoate <=> Glutarate. 5-Oxopentanoate + NAD+ + H2O <=> Glutarate + NADH + H+ (R02401, EC 1.2.1.20). Catalysed by succinate-semialdehyde dehydrogenase / glutarate-semialdehyde dehydrogenase: gabD1 (CAQUA_00425), gabD2 (CAQUA_06365).
* Glutaryl-CoA <=> Crotonoyl-CoA. Glutaryl-CoA + Electron-transferring flavoprotein <=> Crotonoyl-CoA + Reduced electron-transferring flavoprotein + CO2 (R02488, EC 1.3.8.6). Catalysed by glutaryl-CoA dehydrogenase: acdA (CAQUA_02910), mmgC2 (CAQUA_02980), mmgC3 (CAQUA_07880).
* Glycine <=> L-Serine. 5,10-Methylenetetrahydrofolate + Glycine + H2O <=> Tetrahydrofolate + L-Serine (R00945, EC 2.1.2.1). Catalysed by glycine hydroxymethyltransferase: glyA1 (CAQUA_07695).
* D-Glycerate <=> 2-Phospho-D-glycerate. D-Glycerate + ATP <=> 2-Phospho-D-glycerate + ADP (R08572, EC 2.7.1.165). Catalysed by glycerate 2-kinase: glxK (CAQUA_04210).
* 2-Phospho-D-glycerate <=> Phosphoenolpyruvate. 2-Phospho-D-glycerate <=> Phosphoenolpyruvate + H2O (R00658, EC 4.2.1.11). Catalysed by enolase 1/2/3: eno (CAQUA_03425).
* 3-Oxoadipyl-CoA <=> Succinyl-CoA. Succinyl-CoA + Acetyl-CoA <=> CoA + 3-Oxoadipyl-CoA (R00829, EC 2.3.1.16). Catalysed by acetyl-CoA acyltransferase: fadA.
* Formate + Tetrahydrofolate <=> 10-Formyltetrahydrofolate. Tetrahydrofolate + Formate + ATP <=> ADP + Orthophosphate + 10-Formyltetrahydrofolate (R00943, EC 6.3.4.3). Catalysed by formate--tetrahydrofolate ligase: fhs (CAQUA_05785).
* 10-Formyltetrahydrofolate <=> 5,10-Methenyltetrahydrofolate. 5,10-Methenyltetrahydrofolate + H2O <=> 10-Formyltetrahydrofolate + H+ (R01655, EC 3.5.4.9). Catalysed by methylenetetrahydrofolate dehydrogenase (NADP+) / methenyltetrahydrofolate cyclohydrolase: folD (CAQUA_09440).
* 5,10-Methenyltetrahydrofolate <=> 5,10-Methylenetetrahydrofolate. 5,10-Methylenetetrahydrofolate + NADP+ <=> 5,10-Methenyltetrahydrofolate + NADPH (R01220, EC 1.5.1.5). Catalysed by methylenetetrahydrofolate dehydrogenase (NADP+) / methenyltetrahydrofolate cyclohydrolase: folD.
* 5,10-Methylenetetrahydrofolate <=> 5-Methyltetrahydrofolate. 5-Methyltetrahydrofolate + NAD+ <=> 5,10-Methylenetetrahydrofolate + NADH + H+ (R07168, EC 1.5.1.54). Catalysed by methylenetetrahydrofolate reductase (NADH): metF (CAQUA_00300).
* (2R)-3-Sulfolactate <=> 3-Sulfopyruvate. (2R)-3-Sulfolactate + NAD+ <=> 3-Sulfopyruvate + NADH + H+ (R07136, EC 1.1.1.37). Catalysed by malate dehydrogenase: mdh.
* L-Aspartate <=> 4-Phospho-L-aspartate. ATP + L-Aspartate <=> ADP + 4-Phospho-L-aspartate (R00480, EC 2.7.2.4). Catalysed by aspartate kinase: lysC (CAQUA_00810).
* 4-Phospho-L-aspartate <=> L-Aspartate 4-semialdehyde. L-Aspartate 4-semialdehyde + Orthophosphate + NADP+ <=> 4-Phospho-L-aspartate + NADPH + H+ (R02291, EC 1.2.1.11). Catalysed by aspartate-semialdehyde dehydrogenase: asd (CAQUA_00815).
* D-Fructose 6-phosphate <=> D-Fructose 1,6-bisphosphate. ATP + D-Fructose 6-phosphate <=> ADP + D-Fructose 1,6-bisphosphate (R00756, EC 2.7.1.11). Catalysed by ATP-dependent phosphofructokinase / diphosphate-dependent phosphofructokinase: pfkA (CAQUA_06675).
* 2-Oxo-2,3-dihydrofuran-5-acetate <=> 3-Oxoadipate. 2-Oxo-2,3-dihydrofuran-5-acetate + H2O <=> 3-Oxoadipate (R02991, EC 3.1.1.24). Catalysed by 3-oxoadipate enol-lactonase: catD (CAQUA_02800).
* (S)-Malate <=> Glyoxylate. (S)-Malate + CoA <=> Acetyl-CoA + H2O + Glyoxylate (R00472, EC 2.3.3.9). Catalysed by malate synthase: glcB (CAQUA_11030).
* Pyruvate <=> Phosphoenolpyruvate. ATP + Pyruvate <=> ADP + Phosphoenolpyruvate (R00200, EC 2.7.1.40). Catalysed by pyruvate kinase: pyk (CAQUA_04180).
* Pyruvate <=> Acetyl-CoA. Pyruvate + CoA + NAD+ <=> Acetyl-CoA + CO2 + NADH + H+ (R00209, EC 1.2.1.104). Catalysed by pyruvate dehydrogenase E1 component: aceE (CAQUA_03495); dihydrolipoyl dehydrogenase: lpd (CAQUA_01170); pyruvate dehydrogenase E2 component (dihydrolipoyllysine-residue acetyltransferase): aceF (CAQUA_03740).
* Succinate semialdehyde <=> Succinate. Succinate semialdehyde + NAD+ + H2O <=> Succinate + NADH + H+ (R00713, EC 1.2.1.16). Catalysed by succinate-semialdehyde dehydrogenase / glutarate-semialdehyde dehydrogenase: gabD1, gabD2.
* Succinate semialdehyde <=> Succinate. Succinate semialdehyde + NADP+ + H2O <=> Succinate + NADPH + H+ (R00714, EC 1.2.1.16, 1.2.1.79). Catalysed by succinate-semialdehyde dehydrogenase / glutarate-semialdehyde dehydrogenase: gabD1, gabD2.
* Oxaloacetate <=> Phosphoenolpyruvate. GTP + Oxaloacetate <=> GDP + Phosphoenolpyruvate + CO2 (R00431, EC 4.1.1.32). Catalysed by phosphoenolpyruvate carboxykinase (GTP): pckG (CAQUA_10600).
* Oxaloacetate <=> Phosphoenolpyruvate. ITP + Oxaloacetate <=> IDP + Phosphoenolpyruvate + CO2 (R00726, EC 4.1.1.32). Catalysed by phosphoenolpyruvate carboxykinase (GTP): pckG.
* 2-Oxoglutarate <=> Succinyl-CoA. 2-Oxoglutarate + CoA + NAD+ <=> Succinyl-CoA + CO2 + NADH + H+ (R08549, EC 1.2.1.105). Catalysed by dihydrolipoyl dehydrogenase: lpd; multifunctional 2-oxoglutarate metabolism enzyme: odhA (CAQUA_07260).
* L-Glutamate <=> L-Glutamyl-tRNA(Glu). tRNA(Glu) + L-Glutamate + ATP <=> L-Glutamyl-tRNA(Glu) + Diphosphate + AMP (R05578, EC 6.1.1.17). Catalysed by glutamyl-tRNA synthetase: gltX1 (CAQUA_00730), gltX2 (CAQUA_06550).
* L-Glutamyl-tRNA(Glu) <=> (S)-4-Amino-5-oxopentanoate. L-Glutamyl-tRNA(Glu) + NADPH + H+ <=> (S)-4-Amino-5-oxopentanoate + tRNA(Glu) + NADP+ (R04109, EC 1.2.1.70). Catalysed by glutamyl-tRNA reductase: hemA (CAQUA_01315).
* (S)-4-Amino-5-oxopentanoate <=> 5-Aminolevulinate. 5-Aminolevulinate <=> (S)-4-Amino-5-oxopentanoate (R02272, EC 5.4.3.8). Catalysed by glutamate-1-semialdehyde 2,1-aminomutase: hemL1 (CAQUA_01405), hemL2 (CAQUA_03530).
* 5-Aminolevulinate <=> Porphobilinogen. 2 5-Aminolevulinate <=> Porphobilinogen + 2 H2O (R00036, EC 4.2.1.24). Catalysed by porphobilinogen synthase: hemB (CAQUA_01330).
* Porphobilinogen <=> Hydroxymethylbilane. 4 Porphobilinogen + H2O <=> Hydroxymethylbilane + 4 Ammonia (R00084, EC 2.5.1.61). Catalysed by hydroxymethylbilane synthase: hemC (CAQUA_01320).
* Hydroxymethylbilane <=> Uroporphyrinogen III. Hydroxymethylbilane <=> Uroporphyrinogen III + H2O (R03165, EC 4.2.1.75). Catalysed by uroporphyrinogen III methyltransferase / synthase: cysG (CAQUA_01325).
* Uroporphyrinogen III <=> Precorrin 2. 2 S-Adenosyl-L-methionine + Uroporphyrinogen III <=> 2 S-Adenosyl-L-homocysteine + Precorrin 2 (R03194, EC 2.1.1.107). Catalysed by uroporphyrin-III C-methyltransferase: sumT (CAQUA_04460); uroporphyrinogen III methyltransferase / synthase: cysG.
* Isocitrate <=> Glyoxylate. Isocitrate <=> Succinate + Glyoxylate (R00479, EC 4.1.3.1). Catalysed by isocitrate/methylisocitrate lyase: aceA1.
* 3-Phospho-D-glycerate <=> 3-Phosphonooxypyruvate. 3-Phospho-D-glycerate + NAD+ <=> 3-Phosphonooxypyruvate + NADH + H+ (R01513, EC 1.1.1.95). Catalysed by D-3-phosphoglycerate dehydrogenase / 2-oxoglutarate reductase: serA (CAQUA_06590).
* D-Fructose 6-phosphate <=> D-Fructose 1,6-bisphosphate. Diphosphate + D-Fructose 6-phosphate <=> Orthophosphate + D-Fructose 1,6-bisphosphate (R00764, EC 2.7.1.90). Catalysed by ATP-dependent phosphofructokinase / diphosphate-dependent phosphofructokinase: pfkA.
* D-Ribose 5-phosphate <=> 5-Phospho-alpha-D-ribose 1-diphosphate. ATP + D-Ribose 5-phosphate <=> AMP + 5-Phospho-alpha-D-ribose 1-diphosphate (R01049, EC 2.7.6.1). Catalysed by ribose-phosphate pyrophosphokinase: prs (CAQUA_07785).
* L-Serine <=> O-Acetyl-L-serine. L-Serine + Acetyl-CoA <=> O-Acetyl-L-serine + CoA (R00586, EC 2.3.1.30). Catalysed by serine O-acetyltransferase: cysE (CAQUA_02335).
* Hydrogen sulfide + O-Acetyl-L-serine <=> Acetate + L-Cysteine. O-Acetyl-L-serine + Hydrogen sulfide <=> L-Cysteine + Acetate (R00897, EC 2.5.1.47). Catalysed by cysteine synthase: cysK1 (CAQUA_02340).
* L-Serine <=> 5,10-Methylenetetrahydromethanopterin. L-Serine + 5,6,7,8-Tetrahydromethanopterin <=> 5,10-Methylenetetrahydromethanopterin + Glycine + H2O (R09099, EC 2.1.2.1). Catalysed by glycine hydroxymethyltransferase: glyA1.
* 2-Phospho-D-glycerate <=> 3-Phospho-D-glycerate (R01518, EC 5.4.2.11). Catalysed by 2,3-bisphosphoglycerate-dependent phosphoglycerate mutase: gpmA1 (CAQUA_01265).
* alpha-D-Glucose 6-phosphate <=> beta-D-Fructose 6-phosphate (R02740, EC 5.3.1.9). Catalysed by glucose-6-phosphate isomerase: pgi.
* D-Gluconic acid <=> 6-Phospho-D-gluconate. ATP + D-Gluconic acid <=> ADP + 6-Phospho-D-gluconate (R01737, EC 2.7.1.12). Catalysed by gluconokinase: gntK (CAQUA_04140).
* L-Aspartate 4-semialdehyde <=> (2S,4S)-4-Hydroxy-2,3,4,5-tetrahydrodipicolinate. L-Aspartate 4-semialdehyde + Pyruvate <=> (2S,4S)-4-Hydroxy-2,3,4,5-tetrahydrodipicolinate + H2O (R10147, EC 4.3.3.7). Catalysed by 4-hydroxy-tetrahydrodipicolinate synthase: dapA (CAQUA_04620).
* 3-Hydroxypimeloyl-CoA <=> 3-Oxopimeloyl-CoA. 3-Hydroxypimeloyl-CoA + NAD+ <=> 3-Oxopimeloyl-CoA + NADH + H+ (R05305, EC 1.1.1.35). Catalysed by 3-hydroxyacyl-CoA dehydrogenase: fadN.
* 3-Oxopimeloyl-CoA <=> Glutaryl-CoA. 3-Oxopimeloyl-CoA + CoA <=> Glutaryl-CoA + Acetyl-CoA (R05586, EC 2.3.1.16). Catalysed by acetyl-CoA acyltransferase: fadA.
* Ammonia <=> L-Glutamine. ATP + L-Glutamate + Ammonia <=> ADP + Orthophosphate + L-Glutamine (R00253, EC 6.3.1.2). Catalysed by glutamine synthetase: glnA1 (CAQUA_03595), glnA2 (CAQUA_03665).
* 3'-Phosphoadenylyl sulfate <=> Adenylyl sulfate. 3'-Phosphoadenylyl sulfate + H2O <=> Adenylyl sulfate + Orthophosphate (R00508, EC 3.1.3.7). Catalysed by 3'(2'), 5'-bisphosphate nucleotidase: cysQ (CAQUA_08370); bifunctional oligoribonuclease and PAP phosphatase NrnA: nrnA (CAQUA_04525).
* O-Succinyl-L-homoserine + Hydrogen sulfide <=> L-Homocysteine + Succinate (R01288, EC 2.5.1.48). Catalysed by cystathionine gamma-synthase: metB (CAQUA_02685).
* Thiosulfate <=> Sulfite. Thiosulfate + Cyanide ion <=> Sulfite + Thiocyanate (R01931, EC 2.8.1.1). Catalysed by thiosulfate/3-mercaptopyruvate sulfurtransferase: sseA (CAQUA_09315), CAQUA_10135.
* D-Glucose 1-phosphate <=> UDP-glucose. UTP + D-Glucose 1-phosphate <=> Diphosphate + UDP-glucose (R00289, EC 2.7.7.9). Catalysed by UTP--glucose-1-phosphate uridylyltransferase: gtaB (CAQUA_08080).
* UDP-glucose <=> UDP-glucuronate. UDP-glucose + H2O + 2 NAD+ <=> UDP-glucuronate + 2 NADH + 2 H+ (R00286, EC 1.1.1.22). Catalysed by UDPglucose 6-dehydrogenase: tuaD (CAQUA_10535).
* O-Phospho-L-serine <=> L-Serine. O-Phospho-L-serine + H2O <=> L-Serine + Orthophosphate (R00582, EC 3.1.3.3). Catalysed by phosphoserine phosphatase: serB (CAQUA_02465).
* D-Fructose 1-phosphate <=> Glycerone phosphate. D-Fructose 1-phosphate <=> Glycerone phosphate + D-Glyceraldehyde (R02568, EC 4.1.2.13). Catalysed by fructose-bisphosphate aldolase, class II: fba.
* alpha-D-Glucose <=> beta-D-Glucose (R01602, EC 5.1.3.3). Catalysed by aldose 1-epimerase: galM (CAQUA_01390).
* beta-D-Glucose <=> beta-D-Glucose 6-phosphate. ATP + beta-D-Glucose <=> ADP + beta-D-Glucose 6-phosphate (R01600, EC 2.7.1.2). Catalysed by glucokinase: glkA (CAQUA_03825).
* beta-D-Glucose <=> beta-D-Glucose 6-phosphate. Polyphosphate + beta-D-Glucose <=> Polyphosphate + beta-D-Glucose 6-phosphate (R02187, EC 2.7.1.63). Catalysed by polyphosphate glucokinase: ppgK (CAQUA_04960).
* alpha-D-Glucose <=> alpha-D-Glucose 6-phosphate. ATP + alpha-D-Glucose <=> ADP + alpha-D-Glucose 6-phosphate (R01786, EC 2.7.1.2). Catalysed by glucokinase: glkA.
* alpha-D-Glucose <=> alpha-D-Glucose 6-phosphate. Polyphosphate + alpha-D-Glucose <=> Polyphosphate + alpha-D-Glucose 6-phosphate (R02189, EC 2.7.1.63). Catalysed by polyphosphate glucokinase: ppgK.
* D-Glucose 1-phosphate <=> alpha-D-Glucose 6-phosphate (R00959, EC 5.4.2.2). Catalysed by phosphoglucomutase: pgm (CAQUA_02390).
* Benzoyl phosphate <=> Benzoate. Benzoyl phosphate + H2O <=> Benzoate + Orthophosphate (R01421, EC 3.6.1.7). Catalysed by acylphosphatase: yccX (CAQUA_04250).
* L-Homoserine <=> O-Phospho-L-homoserine. ATP + L-Homoserine <=> ADP + O-Phospho-L-homoserine (R01771, EC 2.7.1.39). Catalysed by homoserine kinase: thrB (CAQUA_06960).
* O-Phospho-L-homoserine <=> L-Threonine. O-Phospho-L-homoserine + H2O <=> L-Threonine + Orthophosphate (R01466, EC 4.2.3.1). Catalysed by threonine synthase: thrC (CAQUA_03605).
* L-Homoserine <=> L-Aspartate 4-semialdehyde. L-Homoserine + NAD+ <=> L-Aspartate 4-semialdehyde + NADH + H+ (R01773, EC 1.1.1.3). Catalysed by homoserine dehydrogenase: hom (CAQUA_06965).
* L-Homoserine <=> L-Aspartate 4-semialdehyde. L-Homoserine + NADP+ <=> L-Aspartate 4-semialdehyde + NADPH + H+ (R01775, EC 1.1.1.3). Catalysed by homoserine dehydrogenase: hom.
* L-Homoserine <=> O-Succinyl-L-homoserine. Succinyl-CoA + L-Homoserine <=> CoA + O-Succinyl-L-homoserine (R01777, EC 2.3.1.46). Catalysed by homoserine O-acetyltransferase/O-succinyltransferase: metX (CAQUA_09430).
* (S)-Lactate <=> Pyruvate. (S)-Lactate + NAD+ <=> Pyruvate + NADH + H+ (R00703, EC 1.1.1.27). Catalysed by L-lactate dehydrogenase: ldhA (CAQUA_09825).
* N-Succinyl-LL-2,6-diaminoheptanedioate <=> LL-2,6-Diaminoheptanedioate. N-Succinyl-LL-2,6-diaminoheptanedioate + H2O <=> Succinate + LL-2,6-Diaminoheptanedioate (R02734, EC 3.5.1.18). Catalysed by succinyl-diaminopimelate desuccinylase: dapE3 (CAQUA_07360).
* LL-2,6-Diaminoheptanedioate <=> meso-2,6-Diaminoheptanedioate (R02735, EC 5.1.1.7). Catalysed by diaminopimelate epimerase: dapF (CAQUA_04830).
* meso-2,6-Diaminoheptanedioate <=> L-Lysine. meso-2,6-Diaminoheptanedioate <=> L-Lysine + CO2 (R00451, EC 4.1.1.20). Catalysed by diaminopimelate decarboxylase: lysA2 (CAQUA_06970).
* D-Allose 6-phosphate <=> D-Allulose 6-phosphate (R09030, EC 5.3.1.6). Catalysed by ribose 5-phosphate isomerase B: rpiB.
* 7-Methyl-3-oxo-6-octenoyl-CoA <=> 5-Methylhex-4-enoyl-CoA + Acetyl-CoA. 7-Methyl-3-oxo-6-octenoyl-CoA + CoA <=> 5-Methylhex-4-enoyl-CoA + Acetyl-CoA (R08091, EC 2.3.1.16). Catalysed by acetyl-CoA acyltransferase: fadA.
* 5-Methyl-3-oxo-4-hexenoyl-CoA <=> 3-Methylcrotonyl-CoA. 5-Methyl-3-oxo-4-hexenoyl-CoA + CoA <=> 3-Methylcrotonyl-CoA + Acetyl-CoA (R08095, EC 2.3.1.16). Catalysed by acetyl-CoA acyltransferase: fadA.
* O-Phospho-L-serine <=> 3-Phosphonooxypyruvate. O-Phospho-L-serine + 2-Oxoglutarate <=> 3-Phosphonooxypyruvate + L-Glutamate (R04173, EC 2.6.1.52). Catalysed by phosphoserine aminotransferase: serC (CAQUA_08510).
* 2,3,4,5-Tetrahydrodipicolinate <=> (2S,4S)-4-Hydroxy-2,3,4,5-tetrahydrodipicolinate. 2,3,4,5-Tetrahydrodipicolinate + NAD+ + H2O <=> (2S,4S)-4-Hydroxy-2,3,4,5-tetrahydrodipicolinate + NADH + H+ (R04198, EC 1.17.1.8). Catalysed by 4-hydroxy-tetrahydrodipicolinate reductase: dapB (CAQUA_04610).
* 2,3,4,5-Tetrahydrodipicolinate <=> (2S,4S)-4-Hydroxy-2,3,4,5-tetrahydrodipicolinate. 2,3,4,5-Tetrahydrodipicolinate + NADP+ + H2O <=> (2S,4S)-4-Hydroxy-2,3,4,5-tetrahydrodipicolinate + NADPH + H+ (R04199, EC 1.17.1.8). Catalysed by 4-hydroxy-tetrahydrodipicolinate reductase: dapB.
* 2,3,4,5-Tetrahydrodipicolinate <=> N-Succinyl-2-L-amino-6-oxoheptanedioate. Succinyl-CoA + 2,3,4,5-Tetrahydrodipicolinate + H2O <=> CoA + N-Succinyl-2-L-amino-6-oxoheptanedioate (R04365, EC 2.3.1.117). Catalysed by 2,3,4,5-tetrahydropyridine-2,6-dicarboxylate N-succinyltransferase: dapD1 (CAQUA_07365), dapD2 (CAQUA_07375).
* N-Succinyl-LL-2,6-diaminoheptanedioate <=> N-Succinyl-2-L-amino-6-oxoheptanedioate. N-Succinyl-LL-2,6-diaminoheptanedioate + 2-Oxoglutarate <=> N-Succinyl-2-L-amino-6-oxoheptanedioate + L-Glutamate (R04475, EC 2.6.1.17). Catalysed by acetylornithine/N-succinyldiaminopimelate aminotransferase: argD (CAQUA_06120).
* Benzoylacetyl-CoA <=> Benzoyl-CoA. Benzoylacetyl-CoA + CoA <=> Benzoyl-CoA + Acetyl-CoA (R05506, EC 2.3.1.16). Catalysed by acetyl-CoA acyltransferase: fadA.
* Thiobenzamide <=> Thiobenzamide S-oxide. Thiobenzamide + Oxygen + NADPH + H+ <=> Thiobenzamide S-oxide + NADP+ + H2O (R07836, EC 1.14.13.-). Catalysed by monooxygenase: ethA (CAQUA_03490).
* Thiobenzamide S-oxide <=> Thiobenzamide S,S-dioxide. Thiobenzamide S-oxide + NADPH + H+ + Oxygen <=> Thiobenzamide S,S-dioxide + NADP+ + H2O (R07837, EC 1.14.13.-). Catalysed by monooxygenase: ethA.
* 3,24-Dioxocholest-4-en-26-oyl-CoA <=> 3-Oxochol-4-en-24-oyl-CoA. 3,24-Dioxocholest-4-en-26-oyl-CoA + CoA <=> 3-Oxochol-4-en-24-oyl-CoA + Propanoyl-CoA (R13467, EC 2.3.1.16). Catalysed by acetyl-CoA acyltransferase: fadA.
* 3,22-Dioxochol-4-en-24-oyl-CoA <=> 3-Oxopregnene-20-carboxyl-CoA. 3,22-Dioxochol-4-en-24-oyl-CoA + CoA <=> 3-Oxopregnene-20-carboxyl-CoA + Acetyl-CoA (R13471, EC 2.3.1.16). Catalysed by acetyl-CoA acyltransferase: fadA.
* 3-[(3aS,4S,5R,7aS)-5-Hydroxy-7a-methyl-1-oxooctahydro-1H-inden-4-yl]-3-oxopropanoyl-CoA <=> (3aS,4S,5R,7aS)-5-Hydroxy-7a-methyl-1-oxooctahydro-1H-indene-4-carboxyl-CoA + Acetyl-CoA. 3-[(3aS,4S,5R,7aS)-5-Hydroxy-7a-methyl-1-oxooctahydro-1H-inden-4-yl]-3-oxopropanoyl-CoA + CoA <=> (3aS,4S,5R,7aS)-5-Hydroxy-7a-methyl-1-oxooctahydro-1H-indene-4-carboxyl-CoA + Acetyl-CoA (R13479, EC 2.3.1.16). Catalysed by acetyl-CoA acyltransferase: fadA.
* 9-Carboxy-6-methyl-3,7-dioxononanoyl-CoA <=> 7-Carboxy-4-methyl-5-oxoheptanoyl-CoA. 9-Carboxy-6-methyl-3,7-dioxononanoyl-CoA + CoA <=> 7-Carboxy-4-methyl-5-oxoheptanoyl-CoA + Acetyl-CoA (R13483, EC 2.3.1.16). Catalysed by acetyl-CoA acyltransferase: fadA.

Other genes on the map
* fldA (CAQUA_02960): E-cinnamoyl-CoA:R-phenyllactate CoA transferase [K01796; EC 5.1.99.4]

Modules complete in this genome
* Pentose phosphate pathway (Pentose phosphate cycle) (M00004)
* Pentose phosphate pathway, oxidative phase, glucose-6P => ribulose-5P (M00006)
* Pentose phosphate pathway, non-oxidative phase, fructose-6P => ribose-5P (M00007)
* Phosphate acetyltransferase-acetate kinase pathway, acetyl-CoA => acetate (M00579)
* Methylcitrate cycle (M00982)
